GCA_001729785.1 (dienerlab/2026_strain_course): sedoheptulose bisphosphate bypass
Organism: an organism or community that the file does not name
5 reactions and 6 genes.

1. D-fructose-1,6-bisphosphate D-glyceraldehyde-3-phosphate-lyase (glycerone-phosphate-forming), EC 4.1.2.13
   D-fructose-1,6-bisphosphate ⇌ Glycerone-phosphate + Glyceraldehyde3-phosphate  (cytosol)
   Genes: CP017183_1_2825 or CP017183_1_328 or CP017183_1_3561 or CP017183_1_3760
   KEGG R01068; MetaNetX MNXR99459

2. Sedoheptulose 1,7-bisphosphate D-glyceraldehyde-3-phosphate-lyase, EC 4.1.2.13
   Sedoheptulose 1,7-bisphosphate ⇌ Glycerone-phosphate + D-Erythrose4-phosphate  (cytosol)
   Genes: CP017183_1_2825 or CP017183_1_328 or CP017183_1_3561 or CP017183_1_3760
   KEGG R01829; MetaNetX MNXR99461

3. D-Fructose 1-phosphate D-glyceraldehyde-3-phosphate-lyase, EC 4.1.2.13
   D-fructose-1-phosphate ⇌ Glycerone-phosphate + D-Glyceraldehyde  (cytosol)
   Genes: CP017183_1_2825 or CP017183_1_328 or CP017183_1_3561 or CP017183_1_3760
   KEGG R02568; MetaNetX MNXR99460

4. beta-D-fructose-1,6-bisphosphate D-glyceraldehyde-3-phosphate-lyase (glycerone-phosphate-forming), EC 4.1.2.13
   1,6-di-O-phosphonato-beta-D-fructofuranose ⇌ Glycerone-phosphate + Glyceraldehyde3-phosphate  (cytosol)
   Genes: CP017183_1_2825 or CP017183_1_328 or CP017183_1_3561 or CP017183_1_3760

5. ATP:Sedoheptulose 7-phosphate 1-phosphotransferase, EC 2.7.1.11
   ATP + Sedoheptulose7-phosphate → H+ + ADP + Sedoheptulose 1,7-bisphosphate  (cytosol)
   Genes: CP017183_1_1777 or CP017183_1_4217
   KEGG R01843; MetaNetX MNXR102510

Genes: CP017183_1_2825, CP017183_1_328, CP017183_1_3561, CP017183_1_3760, CP017183_1_1777, CP017183_1_4217